1507806.50 (emmamglass/PATHGENN): Glycolysis / Gluconeogenesis
Organism: Campylobacter fetus subsp. testudinum
18 reactions and 20 genes.
The model file names no subsystems; reactions are grouped by the subsystem or pathway that their identifiers have in BiGG, VMH, KEGG or MetaCyc, so a group may be only a fragment of its pathway.
Identifiers like scou:SCORR_v1c07590 are KEGG genes, often of other species, which seem to stand in for this genome's matching genes.

1. Phosphoglucomutase (rxn33867_c), EC 5.4.2.2, 5.4.2.5
   Glucose-1-phosphate ⇌ D-glucose-6-phosphate  (cytosol)
   Genes: scou:SCORR_v1c07590 or camp:CFT03427_0108

2. Glucose-6-Phosphate Isomerase (rxn34220_c), EC 5.1.3.15, 5.3.1.9
   D-glucose-6-phosphate ⇌ beta-D-Glucose 6-phosphate  (cytosol)
   Genes: bcw:Q7M_741 or camp:CFT03427_0084

3. Glucose-6-Phosphate Isomerase (rxn33486_c), EC 5.3.1.9
   beta-D-Glucose 6-phosphate ⇌ D-fructose-6-phosphate  (cytosol)
   Genes: bcw:Q7M_741 or camp:CFT03427_0084

4. 2-Phospho-D-glycerate 2,3-phosphomutase (rxn35234_c), EC 5.4.2.1, 5.4.2.11, 5.4.2.12
   3-Phosphoglycerate ⇌ 2-Phospho-D-glycerate  (cytosol)
   Genes: camp:CFT03427_1324

5. 14-3-2-protein (rxn37953_c), EC 4.2.1.11
   2-Phospho-D-glycerate ⇌ Phosphoenolpyruvate + H2O  (cytosol)
   Genes: camp:CFT03427_0210

6. ATP:oxaloacetate carboxy-lyase (transphosphorylating) (rxn35519_c), EC 4.1.1.49
   ATP + Oxaloacetate ⇌ ADP + CO2 + Phosphoenolpyruvate  (cytosol)
   Genes: camp:CFT03427_1268

7. Gtp:Oxaloacetate Carboxy-Lyase (Adding Gtp;Phosphoenolpyruvate-Forming) (rxn00305_c), EC 4.1.1.32
   Oxaloacetate + GTP ⇌ CO2 + GDP + Phosphoenolpyruvate  (cytosol)
   Genes: tbz:BK011_03200

8. ATP:pyruvate 2-O-phosphotransferase (rxn35242_c), EC 2.7.1.40
   ADP + Phosphoenolpyruvate + H+ ⇌ ATP + Pyruvate  (cytosol)
   Genes: camp:CFT03427_0633

9. pyruvate synthase (rxn35453_c), EC 1.2.7.-, 1.2.7.1
   CoA + Pyruvate + 2 Oxidizedferredoxin ⇌ CO2 + Acetyl-CoA + 2 Reducedferredoxin + H+  (cytosol)
   Genes: camp:CFT03427_0901 or camp:CFT03427_0401 or camp:CFT03427_0900

10. DIHYDLIPACETRANS-RXN (rxn38077_c), EC 2.3.1.12
   Dihydrolipoamide + Acetyl-CoA ⇌ S-Acetyldihydrolipoamide + CoA  (cytosol)
   Genes: vmo:VMUT_1161

11. pyruvate dehydrogenase E1 component alpha subunit (rxn31361_c), EC 1.2.4.1, 2.2.1.6, 4.1.1.1
   Pyruvate + TPP + H+ → CO2 + 2-Hydroxyethyl-ThPP  (cytosol)
   Genes: camp:CFT03427_0810 or cff:CFF8240_0817

12. 1,6-Diphosphofructose aldolase (rxn38097_c), EC 4.1.2.13
   1,6-di-O-phosphonato-beta-D-fructofuranose ⇌ Glycerone-phosphate + Glyceraldehyde3-phosphate  (cytosol)
   Genes: camp:CFT03427_0519

13. Triosephosphate Isomerase (rxn33035_c), EC 5.3.1.1
   Glyceraldehyde3-phosphate ⇌ Glycerone-phosphate  (cytosol)
   Genes: camp:CFT03427_1391

14. 3-phosphoglyceraldehyde dehydrogenase (rxn38113_c), EC 1.2.1.12, 1.2.1.59
   NAD + Phosphate + Glyceraldehyde3-phosphate ⇌ NADH + H+ + 1,3-Bisphospho-D-glycerate  (cytosol)
   Genes: camp:CFT03427_1393

15. 3-PGK (rxn38257_c), EC 2.7.2.3
   ATP + 3-Phosphoglycerate ⇌ ADP + 1,3-Bisphospho-D-glycerate  (cytosol)
   Genes: camp:CFT03427_1392

16. Itp:Oxaloacetate Carboxy-Lyase (Adding Itp; Phosphoenolpyruvate-Forming) (rxn00519_c), EC 4.1.1.32
   Oxaloacetate + ITP → IDP + CO2 + Phosphoenolpyruvate  (cytosol)
   Genes: tbz:BK011_03200

17. D-fructose 1,6-diphosphatase (rxn30665_c), EC 3.1.3.11
   H2O + 1,6-di-O-phosphonato-beta-D-fructofuranose ⇌ Phosphate + 6-O-phosphonato-beta-D-fructofuranose  (cytosol)
   Genes: camp:CFT03427_0786

18. RXN-6182 (rxn38399_c), EC 5.3.1.9
   6-O-phosphonato-alpha-D-glucopyranose ⇌ 6-O-phosphonato-beta-D-fructofuranose  (cytosol)
   Genes: bcw:Q7M_741 or camp:CFT03427_0084

Genes: camp:CFT03427_0901, camp:CFT03427_0401, camp:CFT03427_0900, camp:CFT03427_0210, scou:SCORR_v1c07590, camp:CFT03427_0108, camp:CFT03427_1324, camp:CFT03427_0810, cff:CFF8240_0817, camp:CFT03427_0519, camp:CFT03427_1268, tbz:BK011_03200, camp:CFT03427_0786, vmo:VMUT_1161, bcw:Q7M_741, camp:CFT03427_0084, camp:CFT03427_1391, camp:CFT03427_0633, camp:CFT03427_1393, camp:CFT03427_1392